AGORA2 Helicobacter pylori GAM231Ai: Vitamin B2 metabolism
Organism: Helicobacter pylori GAM231Ai
12 reactions and 11 genes.
Reactions are grouped by the subsystem they have in other AGORA2 strains.

1. 3,4-Dihydroxy-2-butanone-4-phosphate synthase, EC 4.1.99.12
   D-ribulose 5-phosphate(2-) -> 3,4-dihydroxy-2-butanone 4-phosphate + Formate + H+  (cytoplasm)
   Genes: 1159033.3.445_6.peg

2. riboflavin synthase, EC 2.5.1.9
   4-(1-D-Ribitylamino)-5-aminouracil + 3,4-dihydroxy-2-butanone 4-phosphate -> 6,7-Dimethyl-8-(1-D-ribityl)lumazine + 2 H2O + phosphate  (cytoplasm)
   Genes: 1159033.3.675_8.peg

3. riboflavin synthase, EC 2.5.1.9
   2 6,7-Dimethyl-8-(1-D-ribityl)lumazine -> 4-(1-D-Ribitylamino)-5-aminouracil + Riboflavin  (cytoplasm)
   Genes: 1159033.3.691_10.peg

4. Riboflavin Kinase, EC 2.7.1.26
   ATP + Riboflavin -> ADP + FMN + H+  (cytoplasm)
   Genes: 1159033.3.1374_17_19.peg

5. FMN Adenylyltransferase, EC 2.7.7.2
   ATP + FMN + H+ -> FAD + Diphosphate  (cytoplasm)
   Genes: 1159033.3.1374_17_19.peg

6. diaminohydroxyphosphoribosylaminopryrimidine deaminase (25drapp), EC 3.5.4.26
   2,5-Diamino-6-(ribosylamino)-4-(3H)-pyrimidinone 5-phosphate + H2O + H+ -> 5-Amino-6-(5-phosphoribosylamino)uracil + Ammonium  (cytoplasm)
   Genes: 1159033.3.212_2_5.peg

7. 5-amino-6-(5-phosphoribosylamino)uracil reductase, EC 1.1.1.193
   5-Amino-6-(5-phosphoribosylamino)uracil + H+ + NADPH -> 5-Amino-6-(5-phosphoribitylamino)uracil + NADP+  (cytoplasm)
   Genes: 1159033.3.212_2_5.peg

8. Ferroxidase, EC 1.16.3.1
   4 Fe2+ + 4 H+ + O2 -> 4 Fe3+ + 2 H2O  (cytoplasm)
   Genes: HMPREF1405_RS03345

9. GTP cyclohydrolase II, EC 3.5.4.25
   GTP + 3 H2O -> 2,5-Diamino-6-hydroxy-4-(5-phosphoribosylamino)-pyrimidine + Formate + 2 H+ + Diphosphate  (cytoplasm)
   Genes: 1159033.3."442.peg or 1159033.3.445_6".peg

10. diaminohydroxyphosphoribosylaminopyrimidine deaminase, EC 3.5.4.26
   2,5-Diamino-6-hydroxy-4-(5-phosphoribosylamino)-pyrimidine + H2O + H+ -> 5-Amino-6-(5-phosphoribosylamino)uracil + Ammonium  (cytoplasm)
   Genes: HMPREF1405_RS07695 and HMPREF1405_RS07695

11. GTP diphosphokinase, EC 2.7.6.5
   ATP + GTP -> AMP + Guanosine 3-diphosphate 5-triphosphate + H+  (cytoplasm)
   Genes: HMPREF1405_RS04860

12. 5-Nucleotidase (dTMP), EC 3.1.3.35, 3.1.3.5, 3.1.3.89
   H2O + NMN -> phosphate + N-Ribosylnicotinamide  (cytoplasm)
   Genes: WP_001941598.1

Genes: 1159033.3.212_2_5.peg, 1159033.3.445_6.peg, HMPREF1405_RS07695, HMPREF1405_RS03345, 1159033.3.1374_17_19.peg, 1159033.3."442.peg, 1159033.3.445_6".peg, HMPREF1405_RS04860, WP_001941598.1, 1159033.3.675_8.peg, 1159033.3.691_10.peg